# Selenocompound metabolism - Pseudomonas sp. MM213
KEGG pathway psmd00450
Organism: Pseudomonas sp. MM213 (Prokaryotes > Bacteria > other Gammaproteobacteria > Pseudomonas)
Projected from a reference pathway through KEGG orthologs, so not all of it need apply to this organism.
Only part of this genome's gene assignments is listed here.
Class: Metabolism > Metabolism of other amino acids

Reactions:
Selenate => Adenylyl selenate. ATP + Selenate <=> Diphosphate + Adenylyl selenate (R04929, EC 2.7.7.4). Catalysed by bifunctional enzyme CysN/CysC: cysN (K5R88_25500); sulfate adenylyltransferase subunit 2: cysD (K5R88_25495).
L-Selenocystathionine => Selenohomocysteine. L-Selenocystathionine + H2O <=> Selenohomocysteine + Ammonia + Pyruvate (R04941, EC 4.4.1.13). Catalysed by cysteine-S-conjugate beta-lyase: metC (K5R88_01660), metC (K5R88_08545).
Selenohomocysteine => L-Selenomethionine. Selenohomocysteine + 5-Methyltetrahydropteroyltri-L-glutamate <=> L-Selenomethionine + Tetrahydropteroyltri-L-glutamate (R09365, EC 2.1.1.13, 2.1.1.14). Catalysed by 5-methyltetrahydrofolate--homocysteine methyltransferase: metH (K5R88_03865); 5-methyltetrahydropteroyltriglutamate--homocysteine methyltransferase: metE (K5R88_15110).
Selenite => Hydrogen selenide. Hydrogen selenide + 3 NADP+ + 3 H2O <=> Selenite + 3 NADPH + 5 H+ (R03596, EC 1.8.1.9). Catalysed by thioredoxin reductase (NADPH): trxB (K5R88_10275).
Methylselenic acid => Methaneselenol. 2 NADPH + 2 H+ + Methylselenic acid <=> 2 NADP+ + 2 H2O + Methaneselenol (R09372, EC 1.8.1.9). Catalysed by thioredoxin reductase (NADPH): trxB.
